Ethylbenzene degradation in Saccharothrix espanaensis (strain ATCC 51144 / DSM 44229 / JCM 9112 / NBRC 15066 / NRRL 15764)
Subsystem of Path2Models BMID000000142616, a genome-scale metabolic model of Saccharothrix espanaensis (strain ATCC 51144 / DSM 44229 / JCM 9112 / NBRC 15066 / NRRL 15764). It holds 1 reaction and 1 gene.
The model assigns no subsystems; reactions are grouped by the KEGG pathway of their KEGG reaction, so a group may be only a fragment of its pathway. Arrows are two-way because the pipeline did not curate directions.

1. R05440, EC 1.14.12.-
   H(+) + NADH(2-) + ethylbenzene + dioxygen <-> cis-1,2-dihydro-3-ethylcatechol + NAD(+)  (intracellular)
   Genes: BN6_62310
   KEGG R05440